Purine catabolism in Escherichia coli EC1736
Subsystem of AGORA2 Escherichia coli EC1736, a genome-scale metabolic model of Escherichia coli EC1736, version 2.01. It holds 17 reactions and 25 genes.

- 5-amino-1-(5-phospho-D-ribosyl)imidazole-4-carboxylate + H+ → 5-amino-1-(5-phospho-D-ribosyl)imidazole + CO2 in the cytosol. 5aizc decarboxylase (EC 4.1.1.21), encoded by (ECEC1736_RS22240 and ECEC1736_RS22235) or ECEC1736_RS22240 or ECEC1736_RS22235.
- 5-Hydroxyisourate + H2O ⇌ 5-Hydroxy-2-oxo-4-ureido-2,5-dihydro-1H-imidazole-5-carboxylate + H+ in the cytosol. 5-Hydroxyisourate amidohydrolase, encoded by WP_000126564.1 or ECEC1736_RS18695.
- Adenosine + H2O + H+ → Inosine + Ammonium in the cytosol. Adenosine Deaminase (EC 3.5.4.4), encoded by ECEC1736_RS15065 or WP_000567512.1.
- Inosine + phosphate ⇌ Hypoxanthine + alpha-D-Ribose 1-phosphate in the cytosol. Purine-Nucleoside Phosphorylase (Inosine) (EC 2.4.2.1, 2.4.2.15), encoded by ECEC1736_RS00550 or WP_000224877.1.
- Deoxyinosine + phosphate ⇌ 2-Deoxy-D-ribose 1-phosphate + Hypoxanthine in the cytosol. Purine-Nucleoside Phosphorylase (Deoxyinosine) (EC 2.4.2.1, 2.4.2.4), encoded by ECEC1736_RS00550 or WP_000224877.1.
- 2-deoxyadenosine + phosphate ⇌ 2-Deoxy-D-ribose 1-phosphate + Adenine in the cytosol. Purine-Nucleoside Phosphorylase (Deoxyadenosine) (EC 2.4.2.1), encoded by ECEC1736_RS00550 or WP_000224877.1.
- Deoxyguanosine + phosphate ⇌ 2-Deoxy-D-ribose 1-phosphate + Guanine in the cytosol. Purine-Nucleoside Phosphorylase (Deoxyguanosine) (EC 2.4.2.1, 2.4.2.4), encoded by ECEC1736_RS00550 or WP_000224877.1.
- Guanine + H2O + H+ → Ammonium + Xanthine in the cytosol. Guanine Deaminase (EC 3.5.4.3), encoded by (ECEC1736_RS08120 or WP_010917852.1) or (ECEC1736_RS15065 or WP_000567512.1).
- Diphosphate + Xanthosine 5-phosphate ⇌ 5-Phospho-alpha-D-ribose 1-diphosphate + Xanthine in the cytosol. Xanthine phosphoribosyltransferase, reversible (EC 2.4.2.22, 2.4.2.8), encoded by ECEC1736_RS24300 or ECEC1736_RS23625 or WP_001291990.1.
- H2O + NAD+ + Xanthine → H+ + NADH + Urate in the cytosol. Xanthine:NAD+ Oxidoreductase (EC 1.17.1.4), encoded by ECEC1736_RS23475 or (ECEC1736_RS08200 and ECEC1736_RS08190 and ECEC1736_RS08195).
- Guanosine + phosphate ⇌ Guanine + alpha-D-Ribose 1-phosphate in the cytosol. Purine-Nucleoside Phosphorylase (Guanosine) (EC 2.4.2.1, 2.4.2.15), encoded by ECEC1736_RS00550 or WP_000224877.1.
- Nebularine + phosphate ⇌ Purine + alpha-D-Ribose 1-phosphate in the cytosol. Purine nucleoside:orthophosphate ribosyltransferase, encoded by WP_000224877.1.
- Adenosine + H2O → Adenine + D-ribose in the cytosol. adenosine hydrolase (EC 3.2.2.8), encoded by ECEC1736_RS11755 or ECEC1736_RS24765.
- Allantoin + H2O → allantoate + H+ in the cytosol. allantoinase (EC 3.5.2.5), encoded by WP_000006904.1 or WP_000263694.1 or ECEC1736_RS0125100 or ECEC1736_RS31535.
- H2O + IMP → Inosine + phosphate in the cytosol. 5-Nucleotidase (IMP) (EC 3.1.3.5, 3.1.3.99), encoded by ECEC1736_RS22460.
- NAD+ + (-)-Ureidoglycolate → H+ + NADH + Oxalureate in the cytosol. ureidoglycolate dehydrogenase (EC 1.1.1.154), encoded by ECEC1736_RS22255 or ECEC1736_RS22255.
- NADP+ + (-)-Ureidoglycolate ⇌ H+ + NADPH + Oxalureate in the cytosol. (S)-urdglyc[c]:nad[c]P+ oxidoreductase (EC 1.1.1.154), encoded by ECEC1736_RS22255 or ECEC1736_RS22255.

Genes: ECEC1736_RS22240, ECEC1736_RS22235, WP_000126564.1, ECEC1736_RS18695, ECEC1736_RS15065, WP_000567512.1, ECEC1736_RS11755, ECEC1736_RS24765, WP_000006904.1, WP_000263694.1, ECEC1736_RS0125100, ECEC1736_RS31535, ECEC1736_RS08120, WP_010917852.1, ECEC1736_RS22460, WP_000224877.1, ECEC1736_RS00550, ECEC1736_RS22255, ECEC1736_RS24300, ECEC1736_RS23625, WP_001291990.1, ECEC1736_RS23475, ECEC1736_RS08200, ECEC1736_RS08190, ECEC1736_RS08195